Lactobacillus plantarum strain LP3 (Tjmoutinho/Lactobacillus): Histidine metabolism
Organism: Lactiplantibacillus plantarum
14 reactions and 14 genes.
The model file names no subsystems; reactions are grouped by the subsystem or pathway that their identifiers have in BiGG, VMH, KEGG or MetaCyc, so a group may be only a fragment of its pathway.

1. 5-Amino-2-oxopentanoate:2-oxoglutarate aminotransferase (rxn02320_c), EC 2.6.1.9
   2-Oxoglutarate + L-histidinol-phosphate <=> L-Glutamate + imidazole acetol-phosphate  (cytosol)
   Genes: 1590_._548_._peg_._2235

2. N-Formimino-L-glutamate formiminohydrolase (rxn01639_c), EC 3.5.3.8
   L-Glutamate + Formamide => H2O + N-Formimino-L-glutamate  (cytosol)
   Genes: 1590_._548_._peg_._2362

3. 5-Formiminotetrahydrofolate:L-glutamate N-formiminotransferase (rxn01641_c), EC 2.1.2.5
   L-Glutamate + 5-Formiminotetrahydrofolate <=> Tetrahydrofolate + N-Formimino-L-glutamate  (cytosol)
   Genes: 1590_._548_._peg_._1395

4. 1-(5-phospho-D-ribosyl)-ATP:diphosphate phospho-alpha-D-ribosyl-transferase (rxn00789_c), EC 2.4.2.17
   ATP + PRPP => PPi + H+ + Phosphoribosyl-ATP  (cytosol)
   Genes: 1590_._548_._peg_._2244

5. Phosphoribosyl-ATP pyrophosphohydrolase (rxn02834_c), EC 3.6.1.31
   H2O + Phosphoribosyl-ATP => PPi + 2 H+ + Phosphoribosyl-AMP  (cytosol)
   Genes: 1590_._548_._peg_._2236 and 1590_._548_._peg_._2237

6. 1-(5-phospho-D-ribosyl)-AMP 1,6-hydrolase (rxn02835_c), EC 3.5.4.19
   H2O + Phosphoribosyl-AMP <=> phosphoribosylformiminoaicar-phosphate  (cytosol)
   Genes: 1590_._548_._peg_._2236 and 1590_._548_._peg_._2237

7. N-(5'-Phospho-D-ribosylformimino)-5-amino-1- (5''-phospho-D-ribosyl)-4-imidazolecarboxamide ketol-isomerase (rxn03175_c), EC 5.3.1.16
   H+ + phosphoribosylformiminoaicar-phosphate <=> phosphoribulosylformimino-AICAR-phosphate  (cytosol)
   Genes: 1590_._548_._peg_._2239

8. Imidazole-glycerol-3-phosphate synthase (rxn03135_c), EC 2.4.2.-, 4.1.3.-, 4.3.2.10
   L-Glutamine + phosphoribulosylformimino-AICAR-phosphate => L-Glutamate + 2 H+ + D-erythro-imidazol-glycerol-phosphate + AICAR  (cytosol)
   Genes: 1590_._548_._peg_._2238

9. D-erythro-1-(Imidazol-4-yl)glycerol 3-phosphate hydro-lyase (rxn02473_c), EC 4.2.1.19
   D-erythro-imidazol-glycerol-phosphate => H2O + imidazole acetol-phosphate  (cytosol)
   Genes: 1590_._548_._peg_._2241 or 1590_._548_._peg_._226

10. L-Histidinol-phosphate phosphohydrolase (rxn02160_c), EC 3.1.3.15
   H2O + L-histidinol-phosphate => Phosphate + L-Histidinol  (cytosol)
   Genes: 1590_._548_._peg_._2245

11. L-Histidinol:NAD+ oxidoreductase (rxn02159_c), EC 1.1.1.23
   NAD + L-Histidinol <=> NADH + H+ + L-Histidinal  (cytosol)
   Genes: 1590_._548_._peg_._2242 or 1590_._548_._peg_._2242

12. L-Histidinal:NAD+ oxidoreductase (rxn00863_c), EC 1.1.1.23
   H2O + NAD + L-Histidinal => NADH + 2 H+ + L-Histidine  (cytosol)
   Genes: 1590_._548_._peg_._2242 or 1590_._548_._peg_._2242

13. beta-Alanyl-N(pai)-methyl-L-histidine hydrolase (rxn02353_c), EC 3.4.13.20, 3.4.13.5
   H2O + Anserine <=> beta-Alanine + 1-Methylhistidine  (cytosol)
   Genes: 1590_._548_._peg_._1994

14. N-Formyl-L-aspartate amidohydrolase (rxn00376_c), EC 3.5.1.15, 3.5.1.8
   H2O + N-Formyl-L-aspartate <=> L-Aspartate + Formate  (cytosol)
   Genes: 1590_._548_._peg_._2278

Genes: 1590_._548_._peg_._2235, 1590_._548_._peg_._2244, 1590_._548_._peg_._2245, 1590_._548_._peg_._2242, 1590_._548_._peg_._2236, 1590_._548_._peg_._2237, 1590_._548_._peg_._1994, 1590_._548_._peg_._2239, 1590_._548_._peg_._2278, 1590_._548_._peg_._2238, 1590_._548_._peg_._2362, 1590_._548_._peg_._2241, 1590_._548_._peg_._226, 1590_._548_._peg_._1395